One subsystem of m9-EX_glc_e:7.44Context_Model (extrevaro/e-merlin), a genome-scale metabolic model of Pseudomonas putida KT2440: 18 reactions and 18 genes.
The model file names no subsystems; reactions are grouped by the subsystem or pathway that their identifiers have in BiGG, VMH, KEGG or MetaCyc, so a group may be only a fragment of its pathway.

reaction | equation | compartment | EC | gene rule | PMID
Arginyl-tRNA synthetase | L-Arginine + ATP C10H12N5O13P3 + TRNA(Arg) -> AMP C10H12N5O7P + L-Arginyl-tRNA(Arg) + Diphosphate | cytosol | 6.1.1.19 | PP_5089 | -
Cysteinyl-tRNA synthetase | ATP C10H12N5O13P3 + L-Cysteine + TRNA(Cys) -> AMP C10H12N5O7P + L-Cysteinyl-tRNA(Cys) + Diphosphate | cytosol | 6.1.1.15, 6.1.1.16 | PP_2905 | -
Methionyl-tRNA formyltransferase | 10-Formyltetrahydrofolate + L-Methionyl-tRNA (Met) -> N-Formylmethionyl-tRNA + H+ + 5,6,7,8-Tetrahydrofolate | cytosol | 2.1.2.9 | PP_0067 | -
Glutaminyl-tRNA synthetase | ATP C10H12N5O13P3 + L-Glutamine + TRNA(Gln) -> AMP C10H12N5O7P + L-Glutaminyl-tRNA(Gln) + Diphosphate | cytosol | 6.1.1.18 | PP_2904 | -
Glycyl-tRNA synthetase | ATP C10H12N5O13P3 + Glycine + TRNA(Gly) -> AMP C10H12N5O7P + Glycyl-tRNA(Gly) + Diphosphate | cytosol | 6.1.1.14 | PP_0060 and PP_0061 | -
Histidyl-tRNA synthetase | ATP C10H12N5O13P3 + L-Histidine + TRNA(His) -> AMP C10H12N5O7P + L-Histidyl-tRNA(His) + Diphosphate | cytosol | 6.1.1.21 | PP_0854 | -
Isoleucyl-tRNA synthetase | ATP C10H12N5O13P3 + L-Isoleucine + TRNA(Ile) -> AMP C10H12N5O7P + L-Isoleucyl-tRNA(Ile) + Diphosphate | cytosol | 6.1.1.5 | PP_0603 | -
Leucyl-tRNA synthetase | ATP C10H12N5O13P3 + L-Leucine + TRNA(Leu) -> AMP C10H12N5O7P + L-Leucyl-tRNA(Leu) + Diphosphate | cytosol | 6.1.1.4 | PP_4794 | -
Lysyl-tRNA synthetase | ATP C10H12N5O13P3 + L-Lysine + TRNA(Lys) -> AMP C10H12N5O7P + L-Lysine-tRNA (Lys) + Diphosphate | cytosol | 6.1.1.6 | PP_1496 | -
Prolyl-tRNA synthetase | ATP C10H12N5O13P3 + L-Proline + TRNA(Pro) -> AMP C10H12N5O7P + Diphosphate + L-Prolyl-tRNA(Pro) | cytosol | 6.1.1.15 | PP_1205 | -
Seryl-tRNA synthetase | ATP C10H12N5O13P3 + L-Serine + TRNA(Ser) -> AMP C10H12N5O7P + Diphosphate + L-Seryl-tRNA(Ser) | cytosol | 6.1.1.11 | PP_4000 | -
Seryl-tRNA synthetase (selenocystein) | ATP C10H12N5O13P3 + L-Serine + TRNA(SeCys) -> AMP C10H12N5O7P + Diphosphate + L-Seryl-tRNA(Sec) | cytosol | 6.1.1.11 | PP_4000 | -
Selenocysteine synthase | Selenophosphate + L-Seryl-tRNA(Sec) -> H+ + Phosphate + L-Selenocysteinyl-tRNA(Sec) | cytosol | 2.9.1.1 | PP_0493 | -
Threonyl-tRNA synthetase | ATP C10H12N5O13P3 + L-Threonine + TRNA(Thr) -> AMP C10H12N5O7P + Diphosphate + L-Threonyl-tRNA(Thr) | cytosol | 6.1.1.3 | PP_2465 | -
Tryptophanyl-tRNA synthetase | ATP C10H12N5O13P3 + TRNA(Trp) + L-Tryptophan -> AMP C10H12N5O7P + Diphosphate + L-Tryptophanyl-tRNA(Trp) | cytosol | 6.1.1.2 | PP_1311 | -
Valyl-tRNA synthetase | ATP C10H12N5O13P3 + TRNA(Val) + L-Valine -> AMP C10H12N5O7P + Diphosphate + L-Valyl-tRNA(Val) | cytosol | 6.1.1.9 | PP_0977 | -
Alanyl-tRNA synthetase | L-Alanine + ATP C10H12N5O13P3 + TRNA(Ala) -> L-Alanyl-tRNA(Ala) + AMP C10H12N5O7P + Diphosphate | cytosol | 6.1.1.7 | PP_4474 | -
Aspartyl-tRNA synthetase | L-Aspartate + ATP C10H12N5O13P3 + TRNA(Asp) -> AMP C10H12N5O7P + L-Aspartyl-tRNA(Asp) + Diphosphate | cytosol | 6.1.1.12, 6.1.1.23 | PP_1213 | -

Genes: PP_5089, PP_2905, PP_0067, PP_2904, PP_0060, PP_0061, PP_0854, PP_0603, PP_4794, PP_1496, PP_1205, PP_0493, PP_4000, PP_2465, PP_1311, PP_0977, PP_4474, PP_1213

Subsystem: tRNA charging